One subsystem of GCA_001025215.1 (dienerlab/2026_strain_course), a genome-scale metabolic model of an organism or community that the file does not name: 3 reactions and 4 genes.

- Maltose ⇌ TRHL in the cytosol. Maltose alpha-D-glucosylmutase (EC 5.4.99.16), encoded by AP012330_1_1711 or AP012330_1_1769 or AP012330_1_1781 or AP012330_1_1796.
- alpha-Maltose ⇌ TRHL in the cytosol. Maltose alpha-D-glucosylmutase (EC 5.4.99.16), encoded by AP012330_1_1711 or AP012330_1_1769 or AP012330_1_1781 or AP012330_1_1796.
- beta-Maltose ⇌ TRHL in the cytosol. Maltose alpha-D-glucosylmutase (EC 5.4.99.16), encoded by AP012330_1_1711 or AP012330_1_1769 or AP012330_1_1781 or AP012330_1_1796.

Genes: AP012330_1_1711, AP012330_1_1769, AP012330_1_1781, AP012330_1_1796

Subsystem: trehalose biosynthesis IV